SRR9205683.asm1 (Gibbons-Lab/2021_microbiome_course_data): Alginate biosynthesis
Organism: an organism or community that the file does not name
4 reactions and 2 genes.
The model file names no subsystems; reactions are grouped by the subsystem or pathway that their identifiers have in BiGG, VMH, KEGG or MetaCyc, so a group may be only a fragment of its pathway.

1. GDP mannose 6 dehydrogenase (GDPMANNDH)
   GDP-D-mannose + H2O + 2 NAD+ → GDP D mannuronate + 3 H+ + 2 NADH  (cytosol)
   Genes: k141_81_3

2. Prealginate biosynthesis from KT2440 (PALGSKT)
   5 GDP D mannuronate [cytosol] + H2O [cytosol] → 5 GDP [cytosol] + 5 H+ [periplasm] + Prealginate KT2440 beta 1 4 linked copolymers of beta D mannuronic acid 5 units [periplasm]

3. O Acetylation of Alginate  5 units   acetyl coa dependent (ALGAC5)
   5 Acetyl-CoA [cytosol] + Prealginate KT2440 beta 1 4 linked copolymers of beta D mannuronic acid 5 units [periplasm] → Alginate 5 units of D mannuronate completelly acetylated [periplasm] + 5 CoA [cytosol]
   Genes: k141_37_21

4. Alginate secretion  AlgE dependent (ALGSex6)
   Alginate 5 units of D mannuronate completelly acetylated [periplasm] → Alginate 5 units of D mannuronate completelly acetylated [extracellular space]